AGORA2 Sarcina nov ERR171266: Plant polysaccharide degradation
Organism: Sarcina nov ERR171266
5 reactions and 7 genes.

- Arabinotriose + 2 H2O → 3 L-arabinose in the extracellular space. arabinotriose arabinosidase (EC 3.2.1.55), encoded by ERR171266.contigs.RAST.CDS.2376. MetaNetX MNXR80461.
- H2O + Stachyose ⇌ D-Galactose + Raffinose in the cytosol. a-galactosidase (stachyose) (EC 3.2.1.22), encoded by ERR171266.contigs.RAST.CDS.2667 or ERR171266.contigs.RAST.CDS.825 or ERR171266.contigs.RAST.CDS.3591. MetaNetX MNXR35877.
- H2O + Raffinose → D-Galactose + Sucrose in the cytosol. Raffinose galactohydrolase (EC 3.2.1.22), encoded by ERR171266.contigs.RAST.CDS.2667 or ERR171266.contigs.RAST.CDS.3591 or ERR171266.contigs.RAST.CDS.825. MetaNetX MNXR32322.
- H2O + Raffinose → D-Fructose + Melibiose in the cytosol. raffinose hydrolyzing enzyme (EC 3.2.1.26), encoded by ERR171266.contigs.RAST.CDS.1836 or ERR171266.contigs.RAST.CDS.3061 or ERR171266.contigs.RAST.CDS.3076. MetaNetX MNXR84097.
- H2O + Melibiose → D-Galactose + D-glucose in the cytosol. a-galactosidase (melibiose) (EC 3.2.1.22), encoded by ERR171266.contigs.RAST.CDS.825 or ERR171266.contigs.RAST.CDS.3591 or ERR171266.contigs.RAST.CDS.2667. MetaNetX MNXR93706.

Genes: ERR171266.contigs.RAST.CDS.2376, ERR171266.contigs.RAST.CDS.825, ERR171266.contigs.RAST.CDS.3591, ERR171266.contigs.RAST.CDS.2667, ERR171266.contigs.RAST.CDS.1836, ERR171266.contigs.RAST.CDS.3061, ERR171266.contigs.RAST.CDS.3076